One subsystem of Path2Models BMID000000141468, a genome-scale metabolic model of Caenorhabditis elegans: 19 reactions and 38 genes.
The model assigns no subsystems; reactions are grouped by the KEGG pathway of their KEGG reaction, so a group may be only a fragment of its pathway. Arrows are two-way because the pipeline did not curate directions.

1. Butanoyl-CoA:oxygen 2-oxidoreductase, EC 1.3.3.6, 1.3.8.1, 1.3.8.7, 1.3.99.-, 1.3.99.2, 1.3.99.3
   H(+) + crotonoyl-CoA(4-) + FADH2 <-> H(+) + butanoyl-CoA + FAD  (intracellular)
   Genes: CELE_K06A5_6 or CELE_K05F1_3 or CELE_T25G12_5 or CELE_C48B4_1 or CELE_F08A8_1 or CELE_F08A8_3 or CELE_F08A8_4 or CELE_F58F9_7 or CELE_F59F4_1

2. Butanoyl-CoA:(acceptor) 2,3-oxidoreductase, EC 1.3.1.44, 1.3.8.1, 1.3.99.2
   H(+) + NADH(2-) + crotonoyl-CoA(4-) <-> butanoyl-CoA + NAD(+)  (intracellular)
   Genes: CELE_C48B4_1 or CELE_F08A8_1 or CELE_F08A8_3 or CELE_F08A8_4 or CELE_F58F9_7 or CELE_F59F4_1 or CELE_K05F1_3 or CELE_K06A5_6 or CELE_T25G12_5

3. (S)-3-Hydroxybutanoyl-CoA:NAD+ oxidoreductase, EC 1.1.1.157, 1.1.1.211, 1.1.1.35
   H(+) + NADH(2-) + acetoacetyl-CoA(4-) <-> (S)-3-hydroxybutanoyl-CoA(4-) + NAD(+)  (intracellular)
   Genes: CELE_B0272_3 or CELE_F01G10_2 or CELE_F01G10_3 or CELE_F54C8_1 or CELE_R09B5_6

4. (S)-3-Hydroxybutanoyl-CoA hydro-lyase, EC 4.2.1.-, 4.2.1.116, 4.2.1.17, 4.2.1.55
   H2O + crotonoyl-CoA(4-) <-> (S)-3-hydroxybutanoyl-CoA(4-)  (intracellular)
   Genes: CELE_C29F3_1 or CELE_T05G5_6 or CELE_T08B2_7

5. (S)-3-Hydroxybutanoyl-CoA:NADP+ oxidoreductase, EC 1.1.1.157, 1.1.1.35
   H(+) + acetoacetyl-CoA(4-) + NADPH <-> (S)-3-hydroxybutanoyl-CoA(4-) + NADP(+)  (intracellular)
   Genes: CELE_B0272_3 or CELE_F01G10_2 or CELE_F01G10_3 or CELE_F54C8_1 or CELE_R09B5_6

6. R03545, EC 1.1.1.-
   H(+) + butanal + NADPH <-> butan-1-ol + NADP(+)  (intracellular)
   Genes: CELE_C06B3_4 or CELE_F11A5_12

7. R03544, EC 1.1.1.-
   H(+) + NADH(2-) + butanal <-> butan-1-ol + NAD(+)  (intracellular)
   Genes: CELE_C06B3_4 or CELE_F11A5_12

8. 4-aminobutanoate:2-oxoglutarate aminotransferase, EC 2.6.1.19
   4-oxobutanoate + L-glutamate <-> 4-aminobutanoate + 2-oxoglutarate  (intracellular)
   Genes: CELE_K04D7_3

9. L-glutamate 1-carboxy-lyase (4-aminobutanoate-forming), EC 4.1.1.15, 4.1.1.19
   H(+) + L-glutamate <-> CO(2) + 4-aminobutanoate  (intracellular)
   Genes: CELE_Y37D8A_23

10. 4-aminobutyrate transaminase (pyruvate dependent), EC 2.6.1.-, 2.6.1.96
   4-oxobutanoate + L-alanine zwitterion <-> 4-aminobutanoate + pyruvate  (intracellular)
   Genes: CELE_K04D7_3

11. Acetyl-CoA:formate C-acetyltransferase, EC 1.97.1.4, 2.3.1.54
   CoA + pyruvate <-> acetyl-CoA(4-) + formate  (intracellular)
   Genes: CELE_C04C3_3 or CELE_C30H6_7 or CELE_F23B12_5 or CELE_LLC1_3 or CELE_T05H10_6

12. Acetyl-CoA:acetyl-CoA C-acetyltransferase, EC 2.3.1.16, 2.3.1.9
   CoA + acetoacetyl-CoA(4-) <-> 2 acetyl-CoA(4-)  (intracellular)
   Genes: CELE_T02G5_7 or CELE_T02G5_8

13. acetyl-CoA:acetoacetyl-CoA C-acetyltransferase (thioester-hydrolysing, carboxymethyl-forming), EC 2.3.3.10, 4.1.3.5
   H(+) + CoA + (3S)-3-hydroxy-3-methylglutaryl-CoA(5-) <-> acetoacetyl-CoA(4-) + H2O + acetyl-CoA(4-)  (intracellular)
   Genes: CELE_F25B4_6

14. succinyl-CoA:acetoacetate CoA-transferase, EC 2.8.3.5
   acetoacetate + succinyl-CoA(5-) <-> acetoacetyl-CoA(4-) + succinate(2-)  (intracellular)
   Genes: CELE_C05C10_3

15. Acetoacetate:CoA ligase (AMP-forming), EC 6.2.1.16
   diphosphate(3-) + acetoacetyl-CoA(4-) + AMP <-> CoA + acetoacetate + ATP  (intracellular)
   Genes: CELE_K03A1_5

16. (S)-3-hydroxy-3-methylglutaryl-CoA acetoacetate-lyase (acetyl-CoA-forming), EC 4.1.3.4
   acetoacetate + acetyl-CoA(4-) <-> (3S)-3-hydroxy-3-methylglutaryl-CoA(5-)  (intracellular)
   Genes: CELE_Y71G12B_10

17. Succinate:ubiquinone oxidoreductase, EC 1.3.5.1
   succinate(2-) + Ubiquinone <-> Ubiquinol + fumarate(2-)  (intracellular)
   Genes: CELE_C03G5_1 or CELE_C34B2_7 or CELE_F33A8_5 or CELE_F42A8_2 or CELE_T07C4_7

18. pyruvate:ferredoxin 2-oxidoreductase (CoA-acetylating), EC 1.2.7.-, 1.2.7.1
   H(+) + CO(2) + reduced ferredoxin + acetyl-CoA(4-) <-> CoA + oxidized ferredoxin + pyruvate  (intracellular)
   Genes: CELE_C04C3_3 or CELE_C30H6_7 or CELE_F23B12_5 or CELE_LLC1_3 or CELE_T05H10_6

19. 2-Hydroxyglutarate:(acceptor) 2-oxidoreductase, EC 1.1.99.2
   H(+) + 2-hydroxyglutarate(2-) + FAD <-> H(+) + 2-oxoglutarate + FADH2  (intracellular)
   Genes: CELE_Y45G12B_3

Subsystem: Butanoate metabolism